A KEGG organism pathway
Organism: Pseudonocardia sp. DSM 110487 (Prokaryotes > Bacteria > Actinomycetota > Pseudonocardia)
Projected from a reference pathway through KEGG orthologs, so not all of it need apply to this organism.
Only part of this genome's gene assignments is listed here.

Reactions
  (6Z,9Z,12Z,15Z,18Z,21Z)-Tetracosahexaenoyl-CoA => (2E,6Z,9Z,12Z,15Z,18Z,21Z)-Tetracosaheptaenoyl-CoA. (6Z,9Z,12Z,15Z,18Z,21Z)-Tetracosahexaenoyl-CoA + Oxygen <=> (2E,6Z,9Z,12Z,15Z,18Z,21Z)-Tetracosaheptaenoyl-CoA + Hydrogen peroxide (R07934, EC 1.3.3.6). Catalysed by acyl-CoA oxidase: K1T35_45890.
  (6Z,9Z,12Z,15Z,18Z)-Tetracosapentaenoyl-CoA => (2E,6Z,9Z,12Z,15Z,18Z)-Tetracosahexaenoyl-CoA. (6Z,9Z,12Z,15Z,18Z)-Tetracosapentaenoyl-CoA + Oxygen <=> (2E,6Z,9Z,12Z,15Z,18Z)-Tetracosahexaenoyl-CoA + Hydrogen peroxide (R07950, EC 1.3.3.6). Catalysed by acyl-CoA oxidase: K1T35_45890.
  Palmitoyl-CoA => Hexadecanoic acid. Palmitoyl-CoA + H2O <=> CoA + Hexadecanoic acid (R01274, EC 3.1.2.20). Catalysed by acyl-CoA thioesterase II: K1T35_17805, K1T35_33565.
  Stearoyl-CoA => Oleoyl-CoA. Stearoyl-CoA + 2 Ferrocytochrome b5 + Oxygen + 2 H+ <=> Oleoyl-CoA + 2 Ferricytochrome b5 + 2 H2O (R02222, EC 1.14.19.1). Catalysed by stearoyl-CoA desaturase (Delta-9 desaturase): K1T35_03155, K1T35_04570, K1T35_14200, K1T35_23365, K1T35_32205.
  Palmitoyl-CoA => Palmitoleoyl-CoA. Palmitoyl-CoA + 2 Ferrocytochrome b5 + Oxygen + 2 H+ <=> Palmitoleoyl-CoA + 2 Ferricytochrome b5 + 2 H2O (R12173, EC 1.14.19.1). Catalysed by stearoyl-CoA desaturase (Delta-9 desaturase): K1T35_03155, K1T35_04570, K1T35_14200, K1T35_23365, K1T35_32205.

The pathway described above: Biosynthesis of unsaturated fatty acids - Pseudonocardia sp. DSM 110487
KEGG pathway psds01040
Class: Metabolism > Lipid metabolism
